One subsystem of Bacteroides sp. 2_2_4 (cgj-tang/MAMBO_MCMC_run), a genome-scale metabolic model of Bacteroides sp.: 18 reactions and 40 genes.
The model file names no subsystems; reactions are grouped by the subsystem or pathway that their identifiers have in BiGG, VMH, KEGG or MetaCyc, so a group may be only a fragment of its pathway.

1. enolase, EC 4.2.1.11
   D-Glycerate 2-phosphate <=> Water + Phosphoenolpyruvate  (cytosol)
   Genes: 469590.5.peg.705 [g284]

2. pyruvate kinase, EC 3.4.2.1
   ADP + proton + Phosphoenolpyruvate => ATP + pyruvate  (cytosol)
   Genes: 0000000.0.peg.1510 [g684]

3. aldose 1-epimerase (glucose), reversible, EC 5.1.3.3
   beta D-glucose <=> D-glucose  (cytosol)
   Genes: 0000000.0.peg.2667 [g333] or 0000000.0.peg.860 [g334] or 0000000.0.peg.872 [g335]

4. hexokinase (D-glucose:ATP), EC 1.1.1.35
   ATP + D-glucose => ADP + D-Glucose 6-phosphate + proton  (cytosol)
   Genes: 469590.5.peg.1 [g399] or 469590.5.peg.3139 [g400] or 469590.5.peg.383 [g401] or 469590.5.peg.639 [g402]

5. glucose-6-phosphate isomerase, EC 5.3.1.9
   D-Glucose 6-phosphate <=> D-Fructose 6-phosphate  (cytosol)
   Genes: 469590.5.peg.3123 [g625]

6. beta-D-Glucose 6-phosphate ketol-isomerase, EC 5.3.1.9
   beta-D-glucose 6-phosphate <=> D-Fructose 6-phosphate  (cytosol)
   Genes: 0000000.0.peg.3123 [g331]

7. phosphofructokinase, EC 2.7.1.11
   ATP + D-Fructose 6-phosphate => ADP + D-Fructose 1,6-bisphosphate + proton  (cytosol)
   Genes: 469590.5.peg.1440 [g611] or 469590.5.peg.2800 [g612] or 469590.5.peg.3203 [g613] or 469590.5.peg.5206 [g614]

8. fructose-bisphosphate aldolase, EC 4.1.2.13
   D-Fructose 1,6-bisphosphate <=> Dihydroxyacetone phosphate + Glyceraldehyde 3-phosphate  (cytosol)
   Genes: 469590.5.peg.1252 [g293] or 469590.5.peg.163 [g294] or 469590.5.peg.213 [g295] or 469590.5.peg.5210 [g296]

9. triose-phosphate isomerase, EC 5.3.1.1
   Dihydroxyacetone phosphate <=> Glyceraldehyde 3-phosphate  (cytosol)
   Genes: 469590.5.peg.4032 [g755] or 469590.5.peg.4033 [g756]

10. glyceraldehyde-3-phosphate dehydrogenase, EC 1.2.1.12
   Glyceraldehyde 3-phosphate + Nicotinamide adenine dinucleotide + hydrogenphosphate <=> 3-Phospho-D-glyceroyl phosphate + proton + Nicotinamide adenine dinucleotide - reduced  (cytosol)
   Genes: 469590.5.peg.1924 [g346]

11. phosphoglycerate kinase, EC 2.7.2.3
   3-Phospho-D-glycerate + ATP <=> 3-Phospho-D-glyceroyl phosphate + ADP  (cytosol)
   Genes: 469590.5.peg.194 [g626]

12. fructose-bisphosphatase, EC 3.1.3.11
   D-Fructose 1,6-bisphosphate + Water => D-Fructose 6-phosphate + hydrogenphosphate  (cytosol)
   Genes: 469590.5.peg.2579 [g301]

13. Pyrophosphate--fructose 6-phosphate 1-phosphotransferase, beta subunit (EC 2.7.1.90)
   D-Fructose 6-phosphate + Diphosphate => D-Fructose 1,6-bisphosphate + proton + hydrogenphosphate  (cytosol)
   Genes: 469590.5.peg.932 [g615]

14. glycine-cleavage complex, EC 1.8.1.4
   Dihydrolipolprotein + Nicotinamide adenine dinucleotide => proton + Lipoylprotein + Nicotinamide adenine dinucleotide - reduced  (cytosol)
   Genes: 0000000.0.peg.1407 [g353] or (0000000.0.peg.2435 [g350] and 0000000.0.peg.403 [g351]) or 0000000.0.peg.403 [g351]

15. ATPD-glucose 6-phosphotransferase, EC 2.7.1.1
   ATP + beta D-glucose => ADP + beta-D-glucose 6-phosphate + proton  (cytosol)
   Genes: 0000000.0.peg.1 [g406] or 0000000.0.peg.3139 [g407] or 0000000.0.peg.383 [g408] or 0000000.0.peg.639 [g409]

16. phosphoglucomutase, EC 5.4.2.2
   beta D-Glucose 1-phosphate <=> beta-D-glucose 6-phosphate  (cytosol)
   Genes: 0000000.0.peg.3120 [g635]

17. pyruvate dehydrogenase (dihydrolipoamide dehydrogenase), EC 1.8.1.4
   dihydrolipoamide + Nicotinamide adenine dinucleotide => proton + lipoamide + Nicotinamide adenine dinucleotide - reduced  (cytosol)
   Genes: 0000000.0.peg.1407 [g353] or 0000000.0.peg.4412 [g602] or 0000000.0.peg.52 [g603] or 0000000.0.peg.929 [g54]

18. phosphoglycerate mutase, EC 5.4.2.1
   D-Glycerate 2-phosphate <=> 3-Phospho-D-glycerate  (cytosol)
   Genes: 469590.5.peg.1253 [g630] or 469590.5.peg.164 [g631] or 469590.5.peg.2731 [g632] or 469590.5.peg.5209 [g633]

Genes: 469590.5.peg.705, 469590.5.peg.1252, 469590.5.peg.163, 469590.5.peg.213, 469590.5.peg.5210, 469590.5.peg.2579, 0000000.0.peg.3123, 0000000.0.peg.2667, 0000000.0.peg.860, 0000000.0.peg.872, 469590.5.peg.1924, 0000000.0.peg.1407, 0000000.0.peg.2435, 0000000.0.peg.403, 469590.5.peg.1, 469590.5.peg.3139, 469590.5.peg.383, 469590.5.peg.639, 0000000.0.peg.1, 0000000.0.peg.3139, 0000000.0.peg.383, 0000000.0.peg.639, 0000000.0.peg.4412, 0000000.0.peg.52, 0000000.0.peg.929, 469590.5.peg.1440, 469590.5.peg.2800, 469590.5.peg.3203, 469590.5.peg.5206, 469590.5.peg.932, 469590.5.peg.3123, 469590.5.peg.194, 469590.5.peg.1253, 469590.5.peg.164, 469590.5.peg.2731, 469590.5.peg.5209, 0000000.0.peg.3120, 0000000.0.peg.1510, 469590.5.peg.4032, 469590.5.peg.4033

Subsystem: Glycolysis / Gluconeogenesis